Nucleotide interconversion in Staphylococcus epidermidis 14 1 R1 SE
Subsystem of AGORA2 Staphylococcus epidermidis 14 1 R1 SE, a genome-scale metabolic model of Staphylococcus epidermidis 14 1 R1 SE, version 2.01. It holds 69 reactions and 47 genes.

- 2,3-cyclic UMP(1-) + H2O → 3-UMP(2-) + H+ in the cytosol. 2,3-Cyclic UMP 3-nucleotidohydrolase (EC 3.1.4.16), encoded by HMPREF9956_RS04790. MetaNetX MNXR34.
- 2,3-Cyclic CMP + H2O → 3-cmp + H+ in the cytosol. 2,3-Cyclic CMP 3-nucleotidohydrolase (EC 3.1.4.16), encoded by HMPREF9956_RS04790. MetaNetX MNXR35.
- 2,3-Cyclic AMP + H2O → 3-AMP(2-) + H+ in the cytosol. 2,3-Cyclic AMP 3-nucleotidohydrolase (EC 3.1.4.16), encoded by HMPREF9956_RS04790. MetaNetX MNXR36.
- 2,3-Cyclic GMP + H2O → 3-GMP + H+ in the cytosol. 2,3-Cyclic GMP 3-nucleotidohydrolase (EC 3.1.4.16), encoded by HMPREF9956_RS04790. MetaNetX MNXR37.
- AMP + ATP ⇌ 2 ADP in the cytosol. Adenylate Kinase (EC 2.7.4.3), encoded by 1000590.6.68_17.peg. Rhea 12976; KEGG R00127; MetaNetX MNXR95450.
- AMP + triphosphate(5-) ⇌ ADP + Diphosphate in the cytosol. adenylate kinase (Inorganic triphosphate) (EC 2.7.4.3), encoded by WP_002447334.1 or HMPREF9956_RS00330. MetaNetX MNXR480.
- AMP + GTP ⇌ ADP + GDP in the cytosol. Adentylate Kinase (GTP) (EC 2.7.4.10, 2.7.4.4), encoded by 1000590.6.68_17.peg. MetaNetX MNXR95452.
- ATP → 3,5-cyclic AMP(1-) + Diphosphate in the cytosol. Adenylate Cyclase (EC 4.6.1.1), encoded by (HMPREF9956_RS02425 or WP_002475123.1) or (HMPREF9956_RS02425 or WP_002475123.1). Rhea 15392; KEGG R00089; MetaNetX MNXR95444.
- Adenosine + ATP → ADP + AMP + H+ in the cytosol. Adenosine Kinase (EC 2.7.1.20, 2.7.1.74), encoded by HMPREF9956_RS04075 or WP_001830774.1. Rhea 20827; KEGG R00185; MetaNetX MNXR95456.
- ADPribose + H2O → AMP + 2 H+ + alpha-D-Ribose 5-phosphate in the cytosol. ADPribose Diphosphatase (EC 3.6.1.13), encoded by WP_002446494.1 or HMPREF9956_RS03135. MetaNetX MNXR95480.
- H2O + adenosine 3,5-bismonophosphate(4-) → AMP + phosphate in the cytosol. 3, 5-Bisphosphate Nucleotidase (EC 3.1.3.7, 3.1.3.97), no gene assigned. Rhea 10043; KEGG R00188; MetaNetX MNXR96321.
- ATP + Cytidine → ADP + CMP + H+ in the cytosol. ATPcytidine 5-Phosphotransferase (EC 2.7.1.213, 2.7.1.48), encoded by HMPREF9956_RS02530 or WP_002446596.1. Rhea 24677; KEGG R00513; MetaNetX MNXR97041.
- Cytidine + GTP → CMP + GDP + H+ in the cytosol. cytidine kinase (GTP) (EC 2.7.1.213, 2.7.1.48), encoded by HMPREF9956_RS02530 or WP_002446596.1. Rhea 28165; KEGG R00517; MetaNetX MNXR97042.
- ATP + CMP ⇌ ADP + CDP in the cytosol. Cytidylate Kinase (CMP) (EC 2.7.4.14, 2.7.4.25), encoded by HMPREF9956_RS03055 or WP_002446480.1. Rhea 11603; KEGG R00512; MetaNetX MNXR97047.
- AMP + CTP ⇌ ADP + CDP in the cytosol. adenylate kinase (CTP), encoded by 1000590.6.68_17.peg.
- ATP + CDP ⇌ ADP + CTP in the cytosol. Nucleoside-Diphosphate Kinase (ATP:CDP) (EC 2.7.4.6), encoded by HMPREF9956_RS03015 or WP_002457686.1. Rhea 25240; KEGG R00570; MetaNetX MNXR101936.
- CTP + Reduced thioredoxin → dCTP + H2O + Oxidized thioredoxin in the cytosol. ribonucleoside-triphosphate reductase (CTP) (EC 1.17.4.2), encoded by HMPREF9956_RS06815. KEGG R02022; MetaNetX MNXR104076.
- AMP + dCTP ⇌ ADP + dCDP in the cytosol. adenylate kinase (dCTP), encoded by 1000590.6.68_17.peg.
- ATP + dCMP ⇌ ADP + dCDP in the cytosol. Cytidylate Kinase (dCMP) (EC 2.7.4.13, 2.7.4.14, 2.7.4.25), encoded by HMPREF9956_RS03055 or WP_002446480.1. Rhea 25097; KEGG R01665; MetaNetX MNXR97053.
- ATP + dCDP ⇌ ADP + dCTP in the cytosol. Nucleoside-Diphosphate Kinase (ATP:dCDP) (EC 2.7.4.6), encoded by HMPREF9956_RS03015 or WP_002457686.1. Rhea 27681; KEGG R02326; MetaNetX MNXR101939.
- CDP + Reduced thioredoxin → dCDP + H2O + Oxidized thioredoxin in the cytosol. Ribonucleoside-Diphosphate Reductase (CDP) (EC 1.17.4.1), encoded by HMPREF9956_RS11325 and HMPREF9956_RS11335 and HMPREF9956_RS11330. KEGG R02024; MetaNetX MNXR104064.
- ATP + 2-deoxyadenosine → ADP + dAMP(2-) + H+ in the cytosol. Deoxyadenosine Kinase (EC 2.7.1.145, 2.7.1.74, 2.7.1.76), encoded by (HMPREF9956_RS05925 or HMPREF9956_RS05920) and (HMPREF9956_RS05925 or HMPREF9956_RS05920 or WP_002456016.1). Rhea 23455; KEGG R02089; MetaNetX MNXR97079.
- ATP + dAMP(2-) ⇌ ADP + dADP in the cytosol. ATP:AMP Phosphotransferase Ec:2.7.4.11, encoded by HMPREF9956_RS00330 or WP_002447334.1. MetaNetX MNXR68634.
- AMP + dATP ⇌ ADP + dADP in the cytosol. adenylate kinase (dATP), encoded by 1000590.6.68_17.peg.
- dATP + GMP ⇌ dADP + GDP in the cytosol. guanylate kinase (GMPdATP) (EC 2.7.4.8), encoded by HMPREF9956_RS01940 or WP_002475102.1. MetaNetX MNXR69139.
- ATP + dADP ⇌ ADP + dATP in the cytosol. Nucleoside-Diphosphate Kinase (ATP:dADP) (EC 2.7.4.6), encoded by HMPREF9956_RS03015 or WP_002457686.1. Rhea 27677; KEGG R01137; MetaNetX MNXR101940.
- ATP + Deoxyuridine → ADP + dUMP + H+ in the cytosol. Deoxyuridine Kinase (ATP:Deoxyuridine) (EC 2.7.1.145, 2.7.1.21), encoded by WP_001830609.1. Rhea 28209; KEGG R02099; MetaNetX MNXR97817.
- dUMP + 5,10-Methylenetetrahydrofolate → 7,8-Dihydrofolate + dTMP in the cytosol. Thymidylate Synthase (EC 2.1.1.45), encoded by 1000590.6.2196_20.peg. KEGG R02101; MetaNetX MNXR104889.
- ATP + dTMP → ADP + dTDP in the cytosol. DTMP Kinase (EC 2.7.4.12, 2.7.4.13, 2.7.4.9), encoded by HMPREF9956_RS04555 or WP_002475382.1. Rhea 13520; KEGG R02094; MetaNetX MNXR97804.
- AMP + dTTP ⇌ ADP + dTDP in the cytosol. adenylate kinase (dTTP), encoded by 1000590.6.68_17.peg.
- ATP + dTDP ⇌ ADP + dTTP in the cytosol. Nucleoside-Diphosphate Kinase (ATP:dTDP) (EC 2.7.4.6), encoded by HMPREF9956_RS03015 or WP_002457686.1. Rhea 27685; KEGG R02093; MetaNetX MNXR101937.
- ATP + dUMP ⇌ ADP + dUDP in the cytosol. ATP:dUMP Phosphotransferase (EC 3.2.1.18), encoded by (WP_002475102.1 or HMPREF9956_RS01940) or WP_002475382.1. MetaNetX MNXR70065.
- AMP + dUTP ⇌ ADP + dUDP in the cytosol. adenylate kinase (dUTP), encoded by 1000590.6.68_17.peg.
- ATP + dUDP ⇌ ADP + dUTP in the cytosol. Nucleoside-Diphosphate Kinase (ATP:dUDP) (EC 2.7.4.6), encoded by HMPREF9956_RS03015 or WP_002457686.1. Rhea 28585; KEGG R02331; MetaNetX MNXR101938.
- Deoxyuridine + phosphate ⇌ 2-Deoxy-D-ribose 1-phosphate + uracil in the cytosol. Deoxyuridine Phosphorylase (EC 2.4.2.1, 2.4.2.2, 2.4.2.3, 2.4.2.4), encoded by HMPREF9956_RS09475 or (WP_002475946.1 or HMPREF9956_RS09465) or WP_002447810.1. Rhea 22827; KEGG R02484; MetaNetX MNXR97818.
- Guanosine + H2O → Guanine + D-ribose in the cytosol. Guanosine ribohydrolase (EC 3.2.2.1), encoded by HMPREF9956_RS03305. MetaNetX MNXR69180.
- H2O + Inosine → Hypoxanthine + D-ribose in the cytosol. Inosine hydrolase (EC 3.2.2.8), encoded by HMPREF9956_RS03305 or WP_002446654.1. MetaNetX MNXR69281.
- ATP + GDP ⇌ ADP + GTP in the cytosol. Nucleoside-Diphosphate Kinase (ATP:GDP) (EC 2.7.4.6), encoded by HMPREF9956_RS03015 or WP_002457686.1. Rhea 27689; KEGG R00330; MetaNetX MNXR96119.
- ATP + dIDP ⇌ ADP + dITP(4-) in the cytosol. Nucleoside-Diphosphate Kinase (ATP:DIDP) (EC 2.7.4.6), encoded by WP_002457686.1. Rhea 30942; KEGG R03530; MetaNetX MNXR101934.
- ATP + UDP ⇌ ADP + UTP in the cytosol. Nucleoside-Diphosphate Kinase (ATP:UDP) (EC 2.7.4.6), encoded by 1000590.6.602_16.peg. Rhea 25101; KEGG R00156; MetaNetX MNXR101935.
- ATP + Ammonium + UTP → ADP + CTP + 2 H+ + phosphate in the cytosol. CTP Synthase (NH3) (EC 6.3.4.2), encoded by HMPREF9956_RS09415 or (HMPREF9956_RS01515 or WP_002475045.1). Rhea 16600; KEGG R00571; MetaNetX MNXR96944.
- Cytidine + UTP → CMP + H+ + UDP in the cytosol. UTPcytidine 5-phosphotransferase (EC 2.7.1.48), encoded by HMPREF9956_RS02530 or WP_002446596.1. MetaNetX MNXR73672.
- Reduced thioredoxin + UTP → dUTP + H2O + Oxidized thioredoxin in the cytosol. ribonucleoside-triphosphate reductase (UTP) (EC 1.17.4.2), encoded by HMPREF9956_RS06815. KEGG R02023; MetaNetX MNXR104079.
- AMP + UTP ⇌ ADP + UDP in the cytosol. Uridine triphosphate:AMP phosphotransferase (EC 2.7.4.10), encoded by 1000590.6.68_17.peg. MetaNetX MNXR73615.
- ATP + Nucleoside phosphate ⇌ ADP + Nucleoside diphosphate in the cytosol. ATP:nucleoside-phosphate phosphotransferase, encoded by HMPREF9956_RS01940 or WP_002475102.1.
- Adenosine + phosphate ⇌ Adenine + alpha-D-Ribose 1-phosphate in the cytosol. Purine-Nucleoside Phosphorylase (Adenosine) (EC 2.4.2.1), encoded by HMPREF9956_RS09475 or WP_002447810.1. Rhea 27645; KEGG R01561; MetaNetX MNXR103343.
- phosphate + xanthosine ⇌ alpha-D-Ribose 1-phosphate + Xanthine in the cytosol. Purine-Nucleoside Phosphorylase (Xanthosine) (EC 2.4.2.-, 2.4.2.1), encoded by HMPREF9956_RS09475 or WP_002447810.1. Rhea 27641; KEGG R02297; MetaNetX MNXR103349.
- ADP + Reduced thioredoxin → dADP + H2O + Oxidized thioredoxin in the cytosol. Ribonucleoside-Diphosphate Reductase (ADP) (EC 1.17.4.1), encoded by HMPREF9956_RS11325 and HMPREF9956_RS11335 and HMPREF9956_RS11330. KEGG R02017; MetaNetX MNXR104060.
- GDP + Reduced thioredoxin → dGDP + H2O + Oxidized thioredoxin in the cytosol. Ribonucleoside-Diphosphate Reductase (GDP) (EC 1.17.4.1), encoded by HMPREF9956_RS11330 and HMPREF9956_RS11335 and HMPREF9956_RS11325. KEGG R02019; MetaNetX MNXR104062.
- AMP + dGTP ⇌ ADP + dGDP in the cytosol. adenylate kinase (dGTP), encoded by 1000590.6.68_17.peg.
- ATP + dGMP ⇌ ADP + dGDP in the cytosol. Deoxyguanylate Kinase (dGMP:ATP) (EC 2.7.4.12, 2.7.4.13, 2.7.4.8), encoded by (HMPREF9956_RS01940 or WP_002475102.1) or (HMPREF9956_RS01940 or WP_002475102.1). Rhea 12700; KEGG R02090; MetaNetX MNXR97320.
- ATP + dGDP ⇌ ADP + dGTP in the cytosol. Nucleoside-Diphosphate Kinase (ATP:dGDP) (EC 2.7.4.6), encoded by HMPREF9956_RS03015 or WP_002457686.1. Rhea 27693; KEGG R01857; MetaNetX MNXR96118.
- Reduced thioredoxin + UDP → dUDP + H2O + Oxidized thioredoxin in the cytosol. Ribonucleoside-Diphosphate Reductase (UDP) (EC 1.17.4.1), encoded by HMPREF9956_RS11325 and HMPREF9956_RS11335 and HMPREF9956_RS11330. KEGG R02018; MetaNetX MNXR104066.
- ATP + Reduced thioredoxin → dATP + H2O + Oxidized thioredoxin in the cytosol. ribonucleoside-triphosphate reductase (ATP) (EC 1.17.4.2), encoded by HMPREF9956_RS06815. KEGG R02014; MetaNetX MNXR104070.
- GTP + Reduced thioredoxin → dGTP + H2O + Oxidized thioredoxin in the cytosol. ribonucleoside-triphosphate reductase (GTP) (EC 1.17.4.2), encoded by HMPREF9956_RS06815. KEGG R02020; MetaNetX MNXR104073.
- ATP + H+ + sulfate → 5-adenylyl sulfate(2-) + Diphosphate in the cytosol. Sulfate Adenylyltransferase (EC 2.7.7.4), encoded by 1000590.6.422_4.peg or 1000590.6.424_11.peg. KEGG R00529; MetaNetX MNXR104240.
- 5-adenylyl sulfate(2-) + ATP → ADP + H+ + Phosphoadenosine phosphosulfate in the cytosol. Adenylyl-Sulfate Kinase (EC 2.7.1.25), encoded by 1000590.6.1361.peg. Rhea 24155; KEGG R00509; MetaNetX MNXR95159.
- ATP + Thymidine → ADP + dTMP + H+ in the cytosol. Thymidine Kinase (ATP:Thymidine) (EC 2.7.1.145, 2.7.1.21), encoded by WP_001830609.1. KEGG R01567; MetaNetX MNXR104885.
- ATP + UMP ⇌ ADP + UDP in the cytosol. UMP Kinase (EC 2.7.4.14, 2.7.4.22, 2.7.4.4), encoded by (HMPREF9956_RS00330 or WP_002447334.1) or (WP_002475102.1 or HMPREF9956_RS01940). KEGG R00158; MetaNetX MNXR105118.
- ATP + Deoxyguanosine → ADP + dGMP + H+ in the cytosol. ATP:Deoxyguanosine 5-Phosphotransferase (EC 2.7.1.113), encoded by ((WP_002456016.1 or HMPREF9956_RS05920 or HMPREF9956_RS05925) and (HMPREF9956_RS05925 or HMPREF9956_RS05920)) or (HMPREF9956_RS05920 or HMPREF9956_RS05925 or WP_002456016.1). MetaNetX MNXR1527.
- Guanosine + H2O + H+ ⇌ Ammonium + xanthosine in the cytosol. Guanosine Aminohydrolase (EC 3.5.4.15), encoded by HMPREF9956_RS04815. KEGG R02145; MetaNetX MNXR105466.
- H2O + xanthosine → D-ribose + Xanthine in the cytosol. Xanthosine hydrolase (EC 3.2.2.8), encoded by HMPREF9956_RS03305. MetaNetX MNXR70077.
- L-aspartate + GTP + IMP → N6-(1,2-Dicarboxyethyl)-AMP + GDP + 2 H+ + phosphate in the cytosol. Adenylosuccinate Synthase (EC 6.3.4.4), encoded by 1000590.6.1098.peg. Rhea 15756; KEGG R01135; MetaNetX MNXR95495.
- Cytidine + ITP(3-) → CMP + H+ + IDP(3-) in the cytosol. ITPcytidine 5-phosphotransferase (EC 2.7.4.14), encoded by WP_002446480.1 or HMPREF9956_RS03055. MetaNetX MNXR73711.
- ATP + IDP(3-) ⇌ ADP + ITP(3-) in the cytosol. Nucleoside-Diphosphate Kinase (ATP:IDP) (EC 2.7.4.6), encoded by HMPREF9956_RS03015 or WP_002457686.1. Rhea 30350; KEGG R00722; MetaNetX MNXR101941.
- ATP + GMP ⇌ ADP + GDP in the cytosol. Guanylate Kinase (GMP:ATP) (EC 2.7.4.8), encoded by (HMPREF9956_RS01940 or WP_002475102.1) or (WP_002475102.1 or HMPREF9956_RS01940). Rhea 20783; KEGG R00332; MetaNetX MNXR100144.
- GMP + 2 H+ + NADPH → IMP + NADP+ + Ammonium in the cytosol. GMP Reductase (EC 1.7.1.7), encoded by 1000590.6.1505.peg. Rhea 17188; KEGG R01134; MetaNetX MNXR100382.
- H2O + IMP + NAD+ → H+ + NADH + Xanthosine 5-phosphate in the cytosol. IMP Dehydrogenase (EC 1.1.1.205), encoded by 1000590.6.733_19.peg. Rhea 11711; KEGG R01130; MetaNetX MNXR100830.
- ATP + L-glutamine + H2O + Xanthosine 5-phosphate → AMP + L-glutamate + GMP + 2 H+ + Diphosphate in the cytosol. GMP Synthase (EC 6.3.5.2), encoded by 1000590.6.732_17.peg. Rhea 11683; KEGG R01231; MetaNetX MNXR100384.